# Cardiolipin Biosynthesis CL(10:0/14:1(11Z)/20:0/24:0) (PW004433)

Organism: Saccharomyces cerevisiae S288C
Source: YMDB

## Reactions of these enzymes among the pathway's metabolites
1. PA(10:0/14:1(11Z)) + Hydrogen Ion + Cytidine triphosphate => Pyrophosphate + CDP-DG(10:0/14:1(11Z)); enzyme: Phosphatidate cytidylyltransferase (CDS1), Phosphatidate cytidylyltransferase, mitochondrial (TAM41)
2. CDP-DG(10:0/14:1(11Z)) + Glycerol 3-phosphate => PGP(16:0/16:0) + Hydrogen Ion + Cytidine monophosphate; enzyme: CDP-diacylglycerol--glycerol-3-phosphate 3-phosphatidyltransferase (PGS1)
3. PGP(16:0/16:0) + water => phosphate + PG(16:0/16:0); enzyme: Phosphatidylglycerophosphatase GEP4, mitochondrial (GEP4)
4. PG(16:0/16:0) + CDP-DG(20:0/24:0) => Cytidine monophosphate + Hydrogen Ion + CL(10:0/14:1(11Z)/20:0/24:0); enzyme: Cardiolipin synthase (CRD1)
5. CL(10:0/14:1(11Z)/20:0/24:0) => 1-MLCL(0:0/16:0/16:0/16:0); enzyme: Cld1p (N1P9W4)
6. 2-MLCL(16:0/16:0/16:0/0:0) => CL(10:0/14:1(11Z)/20:0/24:0); enzyme: Taz1p (N1NWI7)

## Proteins
Probable 1-acyl-sn-glycerol-3-phosphate acyltransferase (SLC1, YDL052C, P33333); Glycerol-3-phosphate O-acyltransferase 1 (GPT1, YBL011W, P32784); Glycerol-3-phosphate O-acyltransferase 2 (GPT2, YKR067W, P36148); Lysophospholipid acyltransferase (ALE1, YOR175C, Q08548); CDP-diacylglycerol--glycerol-3-phosphate 3-phosphatidyltransferase (PGS1, YCL004W, P25578); Phosphatidate cytidylyltransferase (CDS1, YBR029C, P38221); Cardiolipin synthase (CRD1, YDL142C, Q07560); Lipase 5 (TGL5, YOR081C, Q12043); Lipase 4 (TGL4, YKR089C, P36165); Phosphatidylglycerophosphatase GEP4, mitochondrial (GEP4, YHR100C, P38812); Taz1p (N1NWI7); Cld1p (N1P9W4); Mitochondrial distribution and morphology protein 35 (MDM35, YKL053C-A, O60200); Mitochondrial distribution and morphology protein 10 (MDM10, YAL010C, P18409); Maintenance of mitochondrial morphology protein 1 (MMM1, YLL006W, P41800); Mitochondrial distribution and morphology protein 34 (MDM34, YGL219C, P53083); Phosphatidate cytidylyltransferase, mitochondrial (TAM41, YGR046W, P53230); Protein UPS1, mitochondrial (UPS1, YLR193C, Q05776); Lysophosphatidic acid:oleoyl-CoA acyltransferase 1 (LOA1, YPR139C, Q06508); Mitochondrial distribution and morphology protein 12 (MDM12, YOL009C, Q92328)

## Metabolites
Coenzyme A; Glycerol 3-phosphate; Pyrophosphate; LPA(16:0/0:0); Cytidine triphosphate; Palmityl-CoA; Dihydroxyacetone phosphate; Cytidine monophosphate; NADPH; NADP; hexadec-2-enoyl-CoA; palmitoyl-CoA; hydron; water; phosphate; PA(16:0/16:1(9Z)); CL(10:0/14:1(11Z)/20:0/24:0); 1-MLCL(0:0/16:0/16:0/16:0); 2-MLCL(16:0/16:0/16:0/0:0); CDP-DG(10:0/14:1(11Z)); CDP-DG(20:0/24:0); PA(10:0/14:1(11Z)); PGP(16:0/16:0); PG(16:0/16:0); Glycerone phosphate